Lactobacillus delbrueckii subsp. lactis DSM 20072 strain DSM 20072 (Tjmoutinho/Lactobacillus): Drug metabolism - cytochrome P450
Organism: Lactobacillus delbrueckii subsp. lactis DSM 20072
3 reactions and 4 genes.
The model file names no subsystems; reactions are grouped by the subsystem or pathway that their identifiers have in BiGG, VMH, KEGG or MetaCyc, so a group may be only a fragment of its pathway.

reaction | equation | compartment | EC | gene rule | PMID
4-hydroxy-5-phenyltetrahydro-1,3-oxazin-2-one:NAD+ oxidoreductase | NAD + 4-Hydroxy-5-phenyltetrahydro-1,3-oxazin-2-one <-> NADH + H+ + 5-Phenyl-1,3-oxazinane-2,4-dione | cytosol | 1.1.1.1 | 888027_._7_._peg_._1639 or 888027_._7_._peg_._2789 or 888027_._7_._peg_._850 or 888027_._7_._peg_._988 | -
alcophosphamide:NAD+ oxidoreductase | NADH + H+ + Aldophosphamide <-> NAD + Alcophosphamide | cytosol | 1.1.1.1 | 888027_._7_._peg_._1639 or 888027_._7_._peg_._2789 or 888027_._7_._peg_._850 or 888027_._7_._peg_._988 | -
2-phenyl-1,3-propanediol monocarbamate:NAD+ oxidoreductase | NAD + 2-Phenyl-1,3-propanediol monocarbamate <-> NADH + H+ + 3-Carbamoyl-2-phenylpropionaldehyde | cytosol | 1.1.1.1 | 888027_._7_._peg_._1639 or 888027_._7_._peg_._2789 or 888027_._7_._peg_._850 or 888027_._7_._peg_._988 | -